525284.18 (emmamglass/bacterialvaginosis_interactions): Glycine, serine and threonine metabolism
Organism: Gardnerella vaginalis ATCC 14019
10 reactions and 11 genes.
The model file names no subsystems; reactions are grouped by the subsystem or pathway that their identifiers have in BiGG, VMH, KEGG or MetaCyc, so a group may be only a fragment of its pathway.
Identifiers like gvg:HMPREF0421_20315 are KEGG genes, often of other species, which seem to stand in for this genome's matching genes.

1. Homoserine Dehydrogenase, EC 1.1.1.3
   L-Homoserine + NAD <-> L-Aspartate4-semialdehyde + NADH + H+  (cytosol)
   Genes: gvg:HMPREF0421_20315

2. Homoserine Dehydrogenase, EC 1.1.1.3
   NADP + L-Homoserine <-> NADPH + H+ + L-Aspartate4-semialdehyde  (cytosol)
   Genes: gvg:HMPREF0421_20315

3. Aspartate-Semialdehyde Dehydrogenase, EC 1.2.1.11
   NADPH + H+ + 4-Phospho-L-aspartate <-> NADP + Phosphate + L-Aspartate4-semialdehyde  (cytosol)
   Genes: kci:CKCE_0405 or gvg:HMPREF0421_20040

4. ATP:L-homoserine O-phosphotransferase, EC 2.7.1.39
   ATP + L-Homoserine -> O-Phospho-L-homoserine + ADP + H+  (cytosol)
   Genes: gvg:HMPREF0421_20507 or gvg:HMPREF0421_20316

5. O-Phospho-L-homoserine phospho-lyase (adding water), EC 4.2.3.1, 4.2.99.2
   H2O + O-Phospho-L-homoserine -> L-Threonine + Phosphate  (cytosol)
   Genes: gvg:HMPREF0421_20865

6. Aspartate Kinase, EC 2.7.2.4
   ATP + L-Aspartate <-> 4-Phospho-L-aspartate + ADP  (cytosol)
   Genes: gvg:HMPREF0421_20042 or blo:BL0493

7. L-O-Phosphoserine phosphohydrolase, EC 3.1.3.3
   phosphoserine + H2O -> L-Serine + Phosphate  (cytosol)
   Genes: gvg:HMPREF0421_20795

8. L-Serine Ammonia-Lyase, EC 4.2.1.13, 4.3.1.17, 4.3.1.19
   L-Serine -> NH3 + Pyruvate  (cytosol)
   Genes: gvg:HMPREF0421_20456

9. L-Serine Hydro-Lyase [Adding 1-C-(Indol-3-Yl)Glycerol 3-Phosphate; L-Tryptophan And Glyceraldehyde-3-Phosphate-Forming], EC 4.2.1.20
   Indoleglycerol phosphate + L-Serine <-> L-Tryptophan + H2O + Glyceraldehyde3-phosphate  (cytosol)

10. Creatine amidinohydrolase, EC 3.5.3.3
   Creatine + H2O -> Urea + Sarcosine  (cytosol)
   Genes: bph:Bphy_6284